GCF_964250005.1 (pascalaldo/bigg_models_data): Nicotinate and nicotinamide metabolism
Organism: an organism or community that the file does not name
3 reactions and 2 genes.
The model file names no subsystems; reactions are grouped by the subsystem or pathway that their identifiers have in BiGG, VMH, KEGG or MetaCyc, so a group may be only a fragment of its pathway.

reaction | equation | compartment | EC | gene rule | PMID
ASPO2: L-aspartate oxidase | L-Aspartate + NAD+ → 2 H+ + Iminoaspartate + NADH | cytosol | 1.4.1.21 | CLOINNGCF_964250005_03460 | -
ASPO2y: L-aspartate oxidase | L-Aspartate + NADP+ → 2 H+ + Iminoaspartate + NADPH | cytosol | 1.4.1.21 | CLOINNGCF_964250005_03460 | -
NAPRT: NAPRTase (rev) | H+ + Nicotinate + 5-Phospho-alpha-D-ribose 1-diphosphate ⇌ Nicotinate D-ribonucleotide + Diphosphate | cytosol | 2.4.2.11 | CLOINNGCF_964250005_06705 | -